One subsystem of 382_genome (pavan-kumar-s/community_modelling), a genome-scale metabolic model of an organism or community that the file does not name: 70 reactions and 15 genes.

1. Trehalose-6-phosphate phosphohydrolase, EC 3.1.3.12
   H2O + Trehalose 6-phosphate => Phosphate + TRHL  (cytosol)
   Genes: NODE_1_459687_458890

2. Dodecanoyl-[acyl-carrier protein]:malonyl-CoA C-acyltransferase(decarboxylating, oxoacyl- and enoyl-reducing), EC 2.3.1.86
   H+ + NADH + (2E)-Dodecenoyl-[acp] => NAD + Dodecanoyl-ACP  (cytosol)
   Genes: NODE_1_369356_367674 or NODE_1_1658384_1660060 or NODE_1_271583_273154 or NODE_1_3325084_3323534 or NODE_2_508170_507394

3. dodecanoyl-[acyl-carrier-protein]:malonyl-[acyl-carrier-protein] C-acyltransferase (decarboxylating), EC 2.3.1.180
   H+ + Dodecanoyl-ACP + Malonyl-acyl-carrierprotein- => CO2 + 3-oxotetradecanoyl-acp + ACP  (cytosol)
   Genes: NODE_1_369356_367674 or NODE_1_1658384_1660060 or NODE_1_271583_273154 or NODE_1_3325084_3323534 or NODE_1_985295_984135 or NODE_2_256903_257853 or NODE_2_260083_261321

4. (3R)-3-Hydroxytetradecanoyl-[acyl-carrier-protein]:NADP+ oxidoreductase, EC 2.3.1.86
   NADP + HMA <=> H+ + NADPH + 3-oxotetradecanoyl-acp  (cytosol)
   Genes: NODE_1_369356_367674 or NODE_1_1658384_1660060 or NODE_1_271583_273154 or NODE_1_3325084_3323534 or NODE_2_258814_259545

5. acetyl-CoA:[acyl-carrier-protein] S-acetyltransferase, EC 2.3.1.38
   Acetyl-CoA + ACP <=> CoA + Acetyl-ACP  (cytosol)
   Genes: NODE_1_3873052_3876252 and (NODE_1_369356_367674 or NODE_1_1658384_1660060 or NODE_1_271583_273154 or NODE_1_3325084_3323534 or NODE_2_256903_257853)

6. Acyl-[acyl-carrier-protein]:malonyl-[acyl-carrier-protein] C-acyltransferase (decarboxylating), EC 2.3.1.180
   H+ + Malonyl-acyl-carrierprotein- + Acetyl-ACP => CO2 + Acetoacetyl-ACP + ACP  (cytosol)
   Genes: NODE_1_369356_367674 or NODE_1_1658384_1660060 or NODE_1_271583_273154 or NODE_1_3325084_3323534 or NODE_1_985295_984135 or NODE_2_256903_257853 or NODE_2_260083_261321

7. (3R)-3-Hydroxybutanoyl-[acyl-carrier protein]:NADP+ oxidoreductase, EC 2.3.1.86
   NADP + (R)-3-Hydroxybutanoyl-[acyl-carrier protein] <=> H+ + NADPH + Acetoacetyl-ACP  (cytosol)
   Genes: NODE_1_369356_367674 or NODE_1_1658384_1660060 or NODE_1_271583_273154 or NODE_1_3325084_3323534 or NODE_2_258814_259545

8. Malonyl-CoA:[acyl-carrier-protein] S-malonyltransferase, EC 2.3.1.86
   Malonyl-CoA + ACP => CoA + Malonyl-acyl-carrierprotein-  (cytosol)
   Genes: NODE_1_369356_367674 or NODE_1_1658384_1660060 or NODE_1_271583_273154 or NODE_1_3325084_3323534 or NODE_2_257872_258798

9. Octanoyl-[acyl-carrier protein]:malonyl-[acyl-carrier-protein] C-acyltransferase (decarboxylating), EC 2.3.1.180
   H+ + Octanoyl-ACP + Malonyl-acyl-carrierprotein- => CO2 + 3-oxodecanoyl-acp + ACP  (cytosol)
   Genes: NODE_1_369356_367674 or NODE_1_1658384_1660060 or NODE_1_271583_273154 or NODE_1_3325084_3323534 or NODE_1_985295_984135 or NODE_2_256903_257853 or NODE_2_260083_261321

10. (3R)-3-Hydroxydecanoyl-[acyl-carrier-protein]:NADP+ oxidoreductase, EC 2.3.1.86
   H+ + NADPH + 3-oxodecanoyl-acp => NADP + (R)-3-Hydroxydecanoyl-[acyl-carrier protein]  (cytosol)
   Genes: NODE_1_369356_367674 or NODE_1_1658384_1660060 or NODE_1_271583_273154 or NODE_1_3325084_3323534 or NODE_2_258814_259545

11. (3R)-3-Hydroxybutanoyl-[acyl-carrier-protein] hydro-lyase, EC 2.3.1.86
   (R)-3-Hydroxydecanoyl-[acyl-carrier protein] <=> H2O + (2E)-Decenoyl-[acp]  (cytosol)
   Genes: NODE_1_369356_367674 or NODE_1_1658384_1660060 or NODE_1_271583_273154 or NODE_1_3325084_3323534 or NODE_1_3491531_3491971 or NODE_2_102143_101628

12. Decanoyl-[acyl-carrier protein]:malonyl-CoA C-acyltransferase(decarboxylating, oxoacyl- and enoyl-reducing), EC 2.3.1.86
   H+ + NADH + (2E)-Decenoyl-[acp] => NAD + Decanoyl-ACP  (cytosol)
   Genes: NODE_1_369356_367674 or NODE_1_1658384_1660060 or NODE_1_271583_273154 or NODE_1_3325084_3323534 or NODE_2_508170_507394

13. Decanoyl-[acyl-carrier protein]:malonyl-[acyl-carrier-protein] C-acyltransferase (decarboxylating), EC 2.3.1.180
   H+ + Decanoyl-ACP + Malonyl-acyl-carrierprotein- => CO2 + 3-oxododecanoyl-acp + ACP  (cytosol)
   Genes: NODE_1_369356_367674 or NODE_1_1658384_1660060 or NODE_1_271583_273154 or NODE_1_3325084_3323534 or NODE_1_985295_984135 or NODE_2_256903_257853 or NODE_2_260083_261321

14. (3R)-3-Hydroxydodecanoyl-[acyl-carrier-protein]:NADP+ oxidoreductase, EC 2.3.1.86
   NADP + D-3-Hydroxydodecanoyl-[acp] <=> H+ + NADPH + 3-oxododecanoyl-acp  (cytosol)
   Genes: NODE_1_369356_367674 or NODE_1_1658384_1660060 or NODE_1_271583_273154 or NODE_1_3325084_3323534 or NODE_2_258814_259545

15. Tetradecanoyl-[acyl-carrier protein]:malonyl-[acyl-carrier-protein] C-acyltransferase (decarboxylating), EC 2.3.1.180
   H+ + Myristoyl-ACP + Malonyl-acyl-carrierprotein- => CO2 + 3-oxohexadecanoyl-acp + ACP  (cytosol)
   Genes: NODE_1_369356_367674 or NODE_1_1658384_1660060 or NODE_1_271583_273154 or NODE_1_3325084_3323534 or NODE_1_985295_984135 or NODE_2_256903_257853 or NODE_2_260083_261321

16. (3R)-3-Hydroxypalmitoyl-[acyl-carrier-protein]:NADP+ oxidoreductase, EC 2.3.1.86
   NADP + R-3-hydroxypalmitoyl-acyl-carrierprotein- <=> H+ + NADPH + 3-oxohexadecanoyl-acp  (cytosol)
   Genes: NODE_1_369356_367674 or NODE_1_1658384_1660060 or NODE_1_271583_273154 or NODE_1_3325084_3323534 or NODE_2_258814_259545

17. butyryl-[acyl-carrier protein]:malonyl-[acyl-carrier-protein] C-acyltransferase (decarboxylating), EC 2.3.1.180
   H+ + Butyryl-ACP + Malonyl-acyl-carrierprotein- => CO2 + 3-Oxohexanoyl-[acp] + ACP  (cytosol)
   Genes: NODE_1_369356_367674 or NODE_1_1658384_1660060 or NODE_1_271583_273154 or NODE_1_3325084_3323534 or NODE_1_985295_984135 or NODE_2_256903_257853 or NODE_2_260083_261321

18. (3R)-3-Hydroxyhexanoyl-[acyl-carrier-protein]:NADP+ oxidoreductase, EC 2.3.1.86
   NADP + D-3-Hydroxyhexanoyl-[acp] <=> H+ + NADPH + 3-Oxohexanoyl-[acp]  (cytosol)
   Genes: NODE_1_369356_367674 or NODE_1_1658384_1660060 or NODE_1_271583_273154 or NODE_1_3325084_3323534 or NODE_2_258814_259545

19. hexanoyl-[acyl-carrier protein]:malonyl-[acyl-carrier-protein] C-acyltransferase (decarboxylating), EC 2.3.1.180
   H+ + Hexanoyl-ACP + Malonyl-acyl-carrierprotein- => CO2 + 3-oxooctanoyl-acp + ACP  (cytosol)
   Genes: NODE_1_369356_367674 or NODE_1_1658384_1660060 or NODE_1_271583_273154 or NODE_1_3325084_3323534 or NODE_1_985295_984135 or NODE_2_256903_257853 or NODE_2_260083_261321

20. (3R)-3-Hydroxyoctanoyl-[acyl-carrier-protein]:NADP+ oxidoreductase, EC 2.3.1.86
   NADP + (R)-3-Hydroxyoctanoyl-[acyl-carrier protein] <=> H+ + NADPH + 3-oxooctanoyl-acp  (cytosol)
   Genes: NODE_1_369356_367674 or NODE_1_1658384_1660060 or NODE_1_271583_273154 or NODE_1_3325084_3323534 or NODE_2_258814_259545

21. 3-oxoacyl-[acyl-carrier-protein] synthase (n-C12:1), EC 2.3.1.179, 2.3.1.41
   H+ + Malonyl-acyl-carrierprotein- + cis-dec-3-enoyl-[acyl-carrier protein] => CO2 + ACP + 3-oxo-cis-dodec-5-enoyl-[acyl-carrier protein]  (cytosol)
   Genes: NODE_1_985295_984135 or NODE_2_260083_261321

22. 3-oxoacyl-[acyl-carrier-protein] reductase (n-C12:1), EC 1.1.1.100
   H+ + NADPH + 3-oxo-cis-dodec-5-enoyl-[acyl-carrier protein] <=> NADP + (R)-3-hydroxy-cis-dodec-5-enoyl-[acyl-carrier protein]  (cytosol)
   Genes: NODE_2_258814_259545

23. 3-hydroxyacyl-[acyl-carrier-protein] dehydratase (n-C12:1), EC 4.2.1.59, 4.2.1.58, 4.2.1.60, 4.2.1.61
   (R)-3-hydroxy-cis-dodec-5-enoyl-[acyl-carrier protein] => H2O + trans-3-cis-5-dodecenoyl-[acyl-carrier protein]  (cytosol)
   Genes: NODE_1_3491531_3491971 or NODE_2_102143_101628

24. enoyl-[acyl-carrier-protein] reductase (NADH) (n-C12:1), EC 1.3.1.9
   H+ + NADH + trans-3-cis-5-dodecenoyl-[acyl-carrier protein] <=> NAD + cis-dodec-5-enoyl-[acyl-carrier protein]  (cytosol)
   Genes: NODE_2_508170_507394

25. 3-oxoacyl-[acyl-carrier-protein] synthase (n-C14:1), EC 2.3.1.179, 2.3.1.41
   H+ + Malonyl-acyl-carrierprotein- + cis-dodec-5-enoyl-[acyl-carrier protein] => CO2 + ACP + 3-oxo-cis-myristol-7-eoyl-[acyl-carrier protein]  (cytosol)
   Genes: NODE_1_985295_984135 or NODE_2_260083_261321

26. 3-oxoacyl-[acyl-carrier-protein] reductase (n-C14:1), EC 1.1.1.100
   H+ + NADPH + 3-oxo-cis-myristol-7-eoyl-[acyl-carrier protein] <=> NADP + (R)-3-hydroxy-cis-myristol-7-eoyl-[acyl-carrier protein]  (cytosol)
   Genes: NODE_2_258814_259545

27. 3-hydroxyacyl-[acyl-carrier-protein] dehydratase (n-C14:1), EC 4.2.1.59, 4.2.1.58, 4.2.1.60, 4.2.1.61
   (R)-3-hydroxy-cis-myristol-7-eoyl-[acyl-carrier protein] => H2O + trans-3-cis-7-myristoleoyl-[acyl-carrier protein]  (cytosol)
   Genes: NODE_1_3491531_3491971 or NODE_2_102143_101628

28. enoyl-[acyl-carrier-protein] reductase (NADH) (n-C14:1), EC 1.3.1.9
   H+ + NADH + trans-3-cis-7-myristoleoyl-[acyl-carrier protein] <=> NAD + Tetradecenoyl-ACP  (cytosol)
   Genes: NODE_2_508170_507394

29. 3-oxoacyl-[acyl-carrier-protein] synthase (n-C16:1), EC 2.3.1.179, 2.3.1.41
   H+ + Malonyl-acyl-carrierprotein- + Tetradecenoyl-ACP => CO2 + ACP + 3-oxo-cis-palm-9-eoyl-[acyl-carrier protein]  (cytosol)
   Genes: NODE_1_985295_984135 or NODE_2_260083_261321

30. 3-oxoacyl-[acyl-carrier-protein] reductase (n-C16:1), EC 1.1.1.100
   H+ + NADPH + 3-oxo-cis-palm-9-eoyl-[acyl-carrier protein] <=> NADP + (R)-3-hydroxy-cis-palm-9-eoyl-[acyl-carrier protein]  (cytosol)
   Genes: NODE_2_258814_259545

31. 3-hydroxyacyl-[acyl-carrier-protein] dehydratase (n-C16:1), EC 4.2.1.59, 4.2.1.58, 4.2.1.60, 4.2.1.61
   (R)-3-hydroxy-cis-palm-9-eoyl-[acyl-carrier protein] => H2O + trans-3-cis-9-palmitoleoyl-[acyl-carrier protein]  (cytosol)
   Genes: NODE_1_3491531_3491971 or NODE_2_102143_101628

32. enoyl-[acyl-carrier-protein] reductase (NADH) (n-C16:1), EC 1.3.1.9
   H+ + NADH + trans-3-cis-9-palmitoleoyl-[acyl-carrier protein] <=> NAD + Hexadecenoyl-ACP  (cytosol)
   Genes: NODE_2_508170_507394

33. 3-oxoacyl-[acyl-carrier-protein] synthase (n-C18:1), EC 2.3.1.179, 2.3.1.41
   H+ + Malonyl-acyl-carrierprotein- + Hexadecenoyl-ACP => CO2 + ACP + 3-oxo-cis-vacc-11-enoyl-[acyl-carrier protein]  (cytosol)
   Genes: NODE_1_985295_984135 or NODE_2_260083_261321

34. 3-oxoacyl-[acyl-carrier-protein] reductase (n-C18:1), EC 1.1.1.100
   H+ + NADPH + 3-oxo-cis-vacc-11-enoyl-[acyl-carrier protein] <=> NADP + (R)-3-hydroxy-cis-vacc-11-enoyl-[acyl-carrier protein]  (cytosol)
   Genes: NODE_2_258814_259545

35. 3-hydroxyacyl-[acyl-carrier-protein] dehydratase (n-C18:1), EC 4.2.1.59, 4.2.1.58, 4.2.1.60, 4.2.1.61
   (R)-3-hydroxy-cis-vacc-11-enoyl-[acyl-carrier protein] => H2O + trans-3-cis-11-vacceoyl-[acyl-carrier protein]  (cytosol)
   Genes: NODE_1_3491531_3491971 or NODE_2_102143_101628

36. enoyl-[acyl-carrier-protein] reductase (NADH) (n-C18:1), EC 1.3.1.9
   H+ + NADH + trans-3-cis-11-vacceoyl-[acyl-carrier protein] <=> NAD + Octadecenoyl-ACP  (cytosol)
   Genes: NODE_2_508170_507394

37. 3-oxoacyl-[acyl-carrier-protein] synthase (n-C18:0), EC 2.3.1.179, 2.3.1.41
   H+ + Malonyl-acyl-carrierprotein- + Palmitoyl-ACP => CO2 + ACP + 3-Oxooctadecanoyl-[acyl-carrier protein]  (cytosol)
   Genes: NODE_1_985295_984135 or NODE_2_260083_261321

38. 3-oxoacyl-[acyl-carrier-protein] reductase (n-C18:0), EC 1.1.1.100
   H+ + NADPH + 3-Oxooctadecanoyl-[acyl-carrier protein] <=> NADP + R-3-Hydroxyoctadecanoyl-acyl-carrierprotein-  (cytosol)
   Genes: NODE_2_258814_259545

39. 3-hydroxyacyl-[acyl-carrier-protein] dehydratase (n-C18:0), EC 4.2.1.59, 4.2.1.58, 4.2.1.60, 4.2.1.61
   R-3-Hydroxyoctadecanoyl-acyl-carrierprotein- => H2O + trans-octadec-2-enoyl-[acyl-carrier protein]  (cytosol)
   Genes: NODE_1_3491531_3491971 or NODE_2_102143_101628

40. b-ketoacyl synthetase (Iso-C14:0), EC 2.3.1.179, 2.3.1.41
   12 H+ + 8 NADPH + 4 Malonyl-acyl-carrierprotein- + Iso-C6:0 ACP => 4 H2O + 4 CO2 + 8 NADP + 4 ACP + Iso-C14:0 ACP  (cytosol)
   Genes: NODE_1_985295_984135 or NODE_2_260083_261321

41. b-ketoacyl synthetase (Iso-C15:0), EC 2.3.1.179, 2.3.1.41
   12 H+ + 8 NADPH + 4 Malonyl-acyl-carrierprotein- + Iso-C7:0 ACP => 4 H2O + 4 CO2 + 8 NADP + 4 ACP + iso-C15:0 ACP  (cytosol)
   Genes: NODE_1_985295_984135 or NODE_2_260083_261321

42. b-ketoacyl synthetase (C15:0), EC 2.3.1.179, 2.3.1.41
   15 H+ + 10 NADPH + 5 Malonyl-acyl-carrierprotein- + Fatty Acid (n-C5:0 ACP) => 5 H2O + 5 CO2 + 10 NADP + 5 ACP + pentadecanoyl-ACP (n-C15:0ACP)  (cytosol)
   Genes: NODE_1_985295_984135 or NODE_2_260083_261321

43. b-ketoacyl synthetase (Iso-C16:0), EC 2.3.1.179, 2.3.1.41
   15 H+ + 10 NADPH + 5 Malonyl-acyl-carrierprotein- + Iso-C6:0 ACP => 5 H2O + 5 CO2 + 10 NADP + 5 ACP + Iso-C16:0 ACP  (cytosol)
   Genes: NODE_1_985295_984135 or NODE_2_260083_261321

44. b-ketoacyl synthetase (C17:0), EC 2.3.1.179, 2.3.1.41
   18 H+ + 12 NADPH + 6 Malonyl-acyl-carrierprotein- + Fatty Acid (n-C5:0 ACP) => 6 H2O + 6 CO2 + 12 NADP + 6 ACP + heptadecanoyl-ACP (n-C17:0ACP)  (cytosol)
   Genes: NODE_1_985295_984135 or NODE_2_260083_261321

45. MALONYL-ACPDECARBOX-RXN, EC 2.3.1.179, 2.3.1.41
   H+ + Malonyl-acyl-carrierprotein- => CO2 + Acetyl-ACP  (cytosol)
   Genes: NODE_1_985295_984135 or NODE_2_260083_261321

46. (3R)-3-Hydroxybutanoyl-[acyl-carrier-protein] hydro-lyase, EC 4.2.1.59, 4.2.1.58, 4.2.1.60, 4.2.1.61
   (R)-3-Hydroxybutanoyl-[acyl-carrier protein] => H2O + But-2-enoyl-[acyl-carrier protein]  (cytosol)
   Genes: NODE_1_3491531_3491971 or NODE_2_102143_101628

47. Butyryl-[acyl-carrier protein]:malonyl-CoA C-acyltransferase(decarboxylating, oxoacyl- and enoyl-reducing), EC 2.3.1.86
   H+ + NADH + But-2-enoyl-[acyl-carrier protein] => NAD + Butyryl-ACP  (cytosol)
   Genes: NODE_1_369356_367674 or NODE_1_1658384_1660060 or NODE_1_271583_273154 or NODE_1_3325084_3323534 or NODE_2_508170_507394

48. 3-hydroxyacyl-[acyl-carrier-protein] dehydratase (n-C4:0), EC 4.2.1.59, 4.2.1.58, 4.2.1.60, 4.2.1.61
   (R)-3-Hydroxyacyl-[acyl-carrier protein] <=> H2O + But-2-enoyl-[acyl-carrier protein]  (cytosol)
   Genes: NODE_1_3491531_3491971 or NODE_2_102143_101628

49. (3R)-3-Hydroxybutanoyl-[acyl-carrier-protein] hydro-lyase, EC 2.3.1.86
   D-3-Hydroxyhexanoyl-[acp] <=> H2O + (2E)-Hexenoyl-[acp]  (cytosol)
   Genes: NODE_1_369356_367674 or NODE_1_1658384_1660060 or NODE_1_271583_273154 or NODE_1_3325084_3323534 or NODE_1_3491531_3491971 or NODE_2_102143_101628

50. Hexanoyl-[acyl-carrier protein]:malonyl-CoA C-acyltransferase(decarboxylating, oxoacyl- and enoyl-reducing), EC 2.3.1.86
   H+ + NADH + (2E)-Hexenoyl-[acp] => NAD + Hexanoyl-ACP  (cytosol)
   Genes: NODE_1_369356_367674 or NODE_1_1658384_1660060 or NODE_1_271583_273154 or NODE_1_3325084_3323534 or NODE_2_508170_507394

51. (3R)-3-Hydroxypalmitoyl-[acyl-carrier-protein] hydro-lyase, EC 2.3.1.86
   R-3-hydroxypalmitoyl-acyl-carrierprotein- <=> H2O + (2E)-Hexadecenoyl-[acp]  (cytosol)
   Genes: NODE_1_369356_367674 or NODE_1_1658384_1660060 or NODE_1_271583_273154 or NODE_1_3325084_3323534 or NODE_1_3491531_3491971 or NODE_2_102143_101628

52. Hexadecanoyl-[acyl-carrier protein]:malonyl-CoA C-acyltransferase(decarboxylating, oxoacyl- and enoyl-reducing), EC 2.3.1.86
   H+ + NADH + (2E)-Hexadecenoyl-[acp] => NAD + hexadecanoyl-acp  (cytosol)
   Genes: NODE_1_369356_367674 or NODE_1_1658384_1660060 or NODE_1_271583_273154 or NODE_1_3325084_3323534 or NODE_2_508170_507394

53. trans hexadecenoyl-[acp] reductase, EC 1.3.1.9
   H+ + NADH + (2E)-Hexadecenoyl-[acp] => NAD + Palmitoyl-ACP  (cytosol)
   Genes: NODE_2_508170_507394

54. (3R)-3-Hydroxybutanoyl-[acyl-carrier-protein] hydro-lyase, EC 2.3.1.86
   (R)-3-Hydroxyoctanoyl-[acyl-carrier protein] => H2O + (2E)-Octenoyl-[acp]  (cytosol)
   Genes: NODE_1_369356_367674 or NODE_1_1658384_1660060 or NODE_1_271583_273154 or NODE_1_3325084_3323534 or NODE_1_3491531_3491971 or NODE_2_102143_101628

55. Octanoyl-[acyl-carrier protein]:malonyl-CoA C-acyltransferase(decarboxylating, oxoacyl- and enoyl-reducing), EC 2.3.1.86
   H+ + NADH + (2E)-Octenoyl-[acp] => NAD + Octanoyl-ACP  (cytosol)
   Genes: NODE_1_369356_367674 or NODE_1_1658384_1660060 or NODE_1_271583_273154 or NODE_1_3325084_3323534 or NODE_2_508170_507394

56. (3R)-3-Hydroxypalmitoyl-[acyl-carrier-protein] hydro-lyase, EC 2.3.1.86
   HMA <=> H2O + (2E)-Tetradecenoyl-[acp]  (cytosol)
   Genes: NODE_1_369356_367674 or NODE_1_1658384_1660060 or NODE_1_271583_273154 or NODE_1_3325084_3323534 or NODE_1_3491531_3491971 or NODE_2_102143_101628

57. Tetradecanoyl-[acyl-carrier protein]:malonyl-CoA C-acyltransferase(decarboxylating, oxoacyl- and enoyl-reducing), EC 2.3.1.86
   H+ + NADH + (2E)-Tetradecenoyl-[acp] => NAD + Myristoyl-ACP  (cytosol)
   Genes: NODE_1_369356_367674 or NODE_1_1658384_1660060 or NODE_1_271583_273154 or NODE_1_3325084_3323534 or NODE_2_508170_507394

58. acyl-[acyl-carrier-protein]:NAD+ oxidoreductase, EC 1.3.1.9
   H+ + NADH + trans-2,3-Dehydroacyl-[acyl-carrier protein] => NAD + Acyl-[acyl-carrier protein]  (cytosol)
   Genes: NODE_2_508170_507394

59. S-Adenosyl-L-methionine:unsaturated-phospholipid methyltransferase (cyclizing), EC 2.1.1.79
   S-Adenosyl-L-methionine + Phospholipid olefinic fatty acid => H+ + S-Adenosyl-homocysteine + Phospholipid cyclopropane fatty acid  (cytosol)
   Genes: NODE_1_230092_231237

60. (3R)-3-Hydroxypalmitoyl-[acyl-carrier protein] hydro-lyase, EC 4.2.1.59, 4.2.1.58, 4.2.1.60, 4.2.1.61
   R-3-hydroxypalmitoyl-acyl-carrierprotein- <=> H2O + 2-Hexadecenoyl-[acyl-carrier protein]  (cytosol)
   Genes: NODE_1_3491531_3491971 or NODE_2_102143_101628

61. rxn07579, EC 1.3.1.9
   H+ + NADH + (2E)-Octadecenoyl-[acp] => NAD + Stearoyl-[acyl-carrier protein]  (cytosol)
   Genes: NODE_2_508170_507394

62. cyclopropane fatty acid synthase (Phosphatidylethanolamine, n-C16:0), EC 2.1.1.79
   2 S-Adenosyl-L-methionine + phosphatidylethanolamine dihexadec-9enoyl => 3 H+ + 2 S-Adenosyl-homocysteine + cyclopropane phosphatidylethanolamine dihexadec-9,10-cyclo-anoyl  (cytosol)
   Genes: NODE_1_230092_231237

63. cyclopropane fatty acid synthase (Phosphatidylglycerol, n-C16:0), EC 2.1.1.79
   2 S-Adenosyl-L-methionine + Phosphatidylglycerol dihexadec-9-enoyl => 2 H+ + 2 S-Adenosyl-homocysteine + cyclopropane phosphatidylglycerol dihexadec-9,10-cyclo-anoyl  (cytosol)
   Genes: NODE_1_230092_231237

64. cyclopropane fatty acid synthase (Phosphatidylethanolamine, n-C18:0), EC 2.1.1.79
   2 S-Adenosyl-L-methionine + phosphatidylethanolamine dioctadec-11-enoyl => 3 H+ + 2 S-Adenosyl-homocysteine + cyclopropane phosphatidylethanolamine dioctadec-11,12-cyclo-anoyl  (cytosol)
   Genes: NODE_1_230092_231237

65. cyclopropane fatty acid synthase (Phosphatidylglycerol, n-C18:0), EC 2.1.1.79
   2 S-Adenosyl-L-methionine + Phosphatidylglycerol dioctadec-11-enoyl => 2 H+ + 2 S-Adenosyl-homocysteine + cyclopropane phosphatidylglycerol dioctadec-11,12-cyclo-anoyl  (cytosol)
   Genes: NODE_1_230092_231237

66. 6-O-mycolyl-trehalose-6-phosphatase, EC 3.1.3.12
   H2O + 6-O-mycolyl-trehalose-6-phosphate-c0 => Phosphate + alpha,alpha'-Trehalose 6-mycolate  (cytosol)
   Genes: NODE_1_459687_458890

67. 6-O-cis-methoxy-mycolyl-trehalose-6-phosphatase, EC 3.1.3.12
   H2O + 6-O-cis-methoxy-mycolyl-trehalose 6-phosphate => Phosphate + trehalose-cis-methoxy-mono-mycolate  (cytosol)
   Genes: NODE_1_459687_458890

68. 6-O-trans-methoxy-mycolyl-trehalose-6-phosphatase, EC 3.1.3.12
   H2O + 6-O-trans-methoxy-mycolyl-trehalose 6-phosphate => Phosphate + trehalose-trans-methoxy-mono-mycolate  (cytosol)
   Genes: NODE_1_459687_458890

69. 6-O-cis-keto-mycolyl-trehalose-6-phosphatase, EC 3.1.3.12
   H2O + 6-O-cis-keto-mycolyl-trehalose 6-phosphate => Phosphate + trehalose-cis-keto-mono-mycolate  (cytosol)
   Genes: NODE_1_459687_458890

70. 6-O-trans-keto-mycolyl-trehalose-6-phosphatase, EC 3.1.3.12
   H2O + 6-O-trans-keto-mycolyl-trehalose 6-phosphate => Phosphate + trehalose-trans-keto-mono-mycolate  (cytosol)
   Genes: NODE_1_459687_458890

Subsystem: mycolate biosynthesis